Carbon metabolism - Prauserella marina
KEGG pathway pmad01200
Organism: Prauserella marina (Prokaryotes > Bacteria > Actinomycetota > Prauserella)
The steps and any description are KEGG's general ones. This genome's genes are matched to them by orthology.
Class: Pathway map

Carbon metabolism is the most basic aspect of life. This map presents an overall view of central carbon metabolism, where the number of carbons is shown for each compound denoted by a circle, excluding a cofactor (CoA, CoM, THF, or THMPT) that is replaced by an asterisk. The map contains carbon utilization pathways of glycolysis (map00010), pentose phosphate pathway (map00030), and citrate cycle (map00020), and six known carbon fixation pathways (map00710 and map00720) as well as some pathways of methane metabolism (map00680). The six carbon fixation pathways are: (1) reductive pentose phosphate cycle (Calvin cycle) in plants and cyanobacteria that perform oxygenic photosynthesis, (2) reductive citrate cycle in photosynthetic green sulfur bacteria and some chemolithoautotrophs, (3) 3-hydroxypropionate bi-cycle in photosynthetic green nonsulfur bacteria, two variants of 4-hydroxybutyrate pathways in Crenarchaeota called (4) hydroxypropionate-hydroxybutyrate cycle and (5) dicarboxylate-hydroxybutyrate cycle, and (6) reductive acetyl-CoA pathway in methanogenic bacteria.

Pentose phosphate pathway (Pentose phosphate cycle) (module M00004, complete in this genome):
1) beta-D-Glucose 6-phosphate => D-Glucono-1,5-lactone 6-phosphate. beta-D-Glucose 6-phosphate + NADP+ <=> D-Glucono-1,5-lactone 6-phosphate + NADPH + H+ (R02736, EC 1.1.1.363, 1.1.1.49). Catalysed by glucose-6-phosphate 1-dehydrogenase: BAY61_19755. Alternatively: beta-D-Glucose 6-phosphate + NAD+ <=> D-Glucono-1,5-lactone 6-phosphate + NADH + H+ (R10907, EC 1.1.1.363). Catalysed by glucose-6-phosphate 1-dehydrogenase: BAY61_19755.
2) D-Glucono-1,5-lactone 6-phosphate => 6-Phospho-D-gluconate. D-Glucono-1,5-lactone 6-phosphate + H2O <=> 6-Phospho-D-gluconate (R02035, EC 3.1.1.31). Catalysed by 6-phosphogluconolactonase: BAY61_19765.
3) 6-Phospho-D-gluconate => D-Ribulose 5-phosphate. 6-Phospho-D-gluconate + NADP+ <=> D-Ribulose 5-phosphate + CO2 + NADPH + H+ (R01528, EC 1.1.1.44). Catalysed by 6-phosphogluconate dehydrogenase: BAY61_00015, BAY61_29505. Alternatively: 6-Phospho-D-gluconate + NAD+ <=> D-Ribulose 5-phosphate + CO2 + NADH + H+ (R10221, EC 1.1.1.343). Catalysed by 6-phosphogluconate dehydrogenase: BAY61_00015, BAY61_29505.
4) D-Ribulose 5-phosphate <=> D-Xylulose 5-phosphate (R01529, EC 5.1.3.1). Catalysed by ribulose-phosphate 3-epimerase: BAY61_19890.
5) From the product of step 3: D-Ribulose 5-phosphate <=> D-Ribose 5-phosphate. D-Ribose 5-phosphate <=> D-Ribulose 5-phosphate (R01056, EC 5.3.1.6). Catalysed by ribose 5-phosphate isomerase B: BAY61_08580, BAY61_13420.
6) D-Ribose 5-phosphate + D-Xylulose 5-phosphate <=> Sedoheptulose 7-phosphate + D-Glyceraldehyde 3-phosphate. Sedoheptulose 7-phosphate + D-Glyceraldehyde 3-phosphate <=> D-Ribose 5-phosphate + D-Xylulose 5-phosphate (R01641, EC 2.2.1.1). Catalysed by transketolase: BAY61_19740, BAY61_29550.
7) Sedoheptulose 7-phosphate + D-Glyceraldehyde 3-phosphate <=> D-Erythrose 4-phosphate + D-Fructose 6-phosphate (R08575, EC 2.2.1.2). Catalysed by transaldolase: BAY61_19745.
8) D-Erythrose 4-phosphate + D-Xylulose 5-phosphate <=> D-Fructose 6-phosphate + D-Glyceraldehyde 3-phosphate. D-Fructose 6-phosphate + D-Glyceraldehyde 3-phosphate <=> D-Erythrose 4-phosphate + D-Xylulose 5-phosphate (R01067, EC 2.2.1.1). Catalysed by transketolase: BAY61_19740, BAY61_29550.
9) D-Fructose 6-phosphate <=> alpha-D-Glucose 6-phosphate. alpha-D-Glucose 6-phosphate <=> D-Fructose 6-phosphate (R13199, EC 5.3.1.9). Catalysed by glucose-6-phosphate isomerase: BAY61_19750.
10) alpha-D-Glucose 6-phosphate <=> beta-D-Glucose 6-phosphate (R02739, EC 5.3.1.9). Catalysed by glucose-6-phosphate isomerase: BAY61_19750.

Glycolysis (Embden-Meyerhof pathway), glucose => pyruvate (module M00001, complete in this genome):
1) alpha-D-Glucose => alpha-D-Glucose 6-phosphate. ATP + alpha-D-Glucose <=> ADP + alpha-D-Glucose 6-phosphate (R01786, EC 2.7.1.2). Catalysed by glucokinase: BAY61_10705. Alternatively: Polyphosphate + alpha-D-Glucose <=> Polyphosphate + alpha-D-Glucose 6-phosphate (R02189, EC 2.7.1.63). Catalysed by polyphosphate glucokinase: BAY61_11155.
2) alpha-D-Glucose 6-phosphate <=> D-Fructose 6-phosphate. Reaction R13199 (BAY61_19750), as in step 9 of module M00004.
3) D-Fructose 6-phosphate => D-Fructose 1,6-bisphosphate. ATP + D-Fructose 6-phosphate <=> ADP + D-Fructose 1,6-bisphosphate (R00756, EC 2.7.1.11). Catalysed by ATP-dependent phosphofructokinase / diphosphate-dependent phosphofructokinase: BAY61_10740.
4) D-Fructose 1,6-bisphosphate <=> Glycerone phosphate + D-Glyceraldehyde 3-phosphate (R01068, EC 4.1.2.13). Catalysed by fructose-bisphosphate aldolase, class II: BAY61_30725.
5) Glycerone phosphate <=> D-Glyceraldehyde 3-phosphate. D-Glyceraldehyde 3-phosphate <=> Glycerone phosphate (R01015, EC 5.3.1.1). Catalysed by triosephosphate isomerase (TIM): BAY61_13415, BAY61_19785.
6) D-Glyceraldehyde 3-phosphate <=> 3-Phospho-D-glyceroyl phosphate. D-Glyceraldehyde 3-phosphate + Orthophosphate + NAD+ <=> 3-Phospho-D-glyceroyl phosphate + NADH + H+ (R01061, EC 1.2.1.12). Catalysed by glyceraldehyde 3-phosphate dehydrogenase (phosphorylating): BAY61_19795.
7) 3-Phospho-D-glyceroyl phosphate <=> 3-Phospho-D-glycerate. ATP + 3-Phospho-D-glycerate <=> ADP + 3-Phospho-D-glyceroyl phosphate (R01512, EC 2.7.2.3). Catalysed by phosphoglycerate kinase: BAY61_19790.
8) 3-Phospho-D-glycerate <=> 2-Phospho-D-glycerate. 2-Phospho-D-glycerate <=> 3-Phospho-D-glycerate (R01518, EC 5.4.2.11). Catalysed by 2,3-bisphosphoglycerate-dependent phosphoglycerate mutase: BAY61_01890; 2,3-bisphosphoglycerate-dependent phosphoglycerate mutase: BAY61_21515.
9) 2-Phospho-D-glycerate <=> Phosphoenolpyruvate. 2-Phospho-D-glycerate <=> Phosphoenolpyruvate + H2O (R00658, EC 4.2.1.11). Catalysed by enolase 1/2/3: BAY61_26905.
10) Phosphoenolpyruvate => Pyruvate. ATP + Pyruvate <=> ADP + Phosphoenolpyruvate (R00200, EC 2.7.1.40). Catalysed by pyruvate kinase: BAY61_10755.

Citrate cycle (TCA cycle, Krebs cycle) (module M00009, complete in this genome):
1) Acetyl-CoA + Oxaloacetate <=> Citrate. Citrate + CoA <=> Acetyl-CoA + H2O + Oxaloacetate (R00351, EC 2.3.3.1, 2.3.3.5). Catalysed by citrate synthase: BAY61_27740, BAY61_27795; 2-methylcitrate synthase: BAY61_18610.
2) Citrate => Isocitrate. Citrate <=> cis-Aconitate + H2O (R01325, EC 4.2.1.3). Catalysed by aconitate hydratase A / 2-methylisocitrate dehydratase: BAY61_17150. Then: Isocitrate <=> cis-Aconitate + H2O (R01900, EC 4.2.1.3). Catalysed by aconitate hydratase A / 2-methylisocitrate dehydratase: BAY61_17150. Alternatively: Citrate <=> Isocitrate (R01324, EC 4.2.1.3). Catalysed by aconitate hydratase A / 2-methylisocitrate dehydratase: BAY61_17150.
3) Isocitrate => 2-Oxoglutarate. Isocitrate + NADP+ <=> Oxalosuccinate + NADPH + H+ (R01899, EC 1.1.1.42). Catalysed by isocitrate dehydrogenase: BAY61_03335. Then: Oxalosuccinate <=> 2-Oxoglutarate + CO2 (R00268, EC 1.1.1.42). Catalysed by isocitrate dehydrogenase: BAY61_03335. Alternatively: Isocitrate + NADP+ <=> 2-Oxoglutarate + CO2 + NADPH + H+ (R00267, EC 1.1.1.42). Catalysed by isocitrate dehydrogenase: BAY61_03335.
4) 2-Oxoglutarate + Enzyme N6-(lipoyl)lysine => [Dihydrolipoyllysine-residue succinyltransferase] S-succinyldihydrolipoyllysine. 2-Oxoglutarate + Thiamin diphosphate <=> 3-Carboxy-1-hydroxypropyl-ThPP + CO2 (R00621, EC 1.2.4.2). Catalysed by multifunctional 2-oxoglutarate metabolism enzyme: kgd (BAY61_25980). Then: 3-Carboxy-1-hydroxypropyl-ThPP + Enzyme N6-(lipoyl)lysine <=> [Dihydrolipoyllysine-residue succinyltransferase] S-succinyldihydrolipoyllysine + Thiamin diphosphate (R03316, EC 1.2.4.2). Catalysed by multifunctional 2-oxoglutarate metabolism enzyme: kgd. Alternatively: 2-Oxoglutarate + Enzyme N6-(lipoyl)lysine <=> [Dihydrolipoyllysine-residue succinyltransferase] S-succinyldihydrolipoyllysine + CO2 (R01700, EC 1.2.4.2). Catalysed by multifunctional 2-oxoglutarate metabolism enzyme: kgd.
5) [Dihydrolipoyllysine-residue succinyltransferase] S-succinyldihydrolipoyllysine => Succinyl-CoA + Enzyme N6-(dihydrolipoyl)lysine. Succinyl-CoA + Enzyme N6-(dihydrolipoyl)lysine <=> CoA + [Dihydrolipoyllysine-residue succinyltransferase] S-succinyldihydrolipoyllysine (R02570, EC 2.3.1.61). Catalysed by multifunctional 2-oxoglutarate metabolism enzyme: kgd.
6) Enzyme N6-(dihydrolipoyl)lysine => Enzyme N6-(lipoyl)lysine. Enzyme N6-(dihydrolipoyl)lysine + NAD+ <=> Enzyme N6-(lipoyl)lysine + NADH + H+ (R07618, EC 1.8.1.4). Catalysed by dihydrolipoyl dehydrogenase: BAY61_07460, BAY61_08135, BAY61_14600.
Alternative to steps 4-5: 2-Oxoglutarate <=> Succinyl-CoA. 2 Reduced ferredoxin + Succinyl-CoA + CO2 + 2 H+ <=> 2 Oxidized ferredoxin + 2-Oxoglutarate + CoA (R01197, EC 1.2.7.11, 1.2.7.3). Catalysed by 2-oxoglutarate/2-oxoacid ferredoxin oxidoreductase subunit alpha: BAY61_02245; 2-oxoglutarate/2-oxoacid ferredoxin oxidoreductase subunit beta: BAY61_02240.
7) Succinyl-CoA <=> Succinate. ATP + Succinate + CoA <=> ADP + Orthophosphate + Succinyl-CoA (R00405, EC 6.2.1.5). Catalysed by succinyl-CoA synthetase alpha subunit: BAY61_03240, BAY61_23655; succinyl-CoA synthetase beta subunit: BAY61_03235, BAY61_23650.
8) Succinate <=> Fumarate. Quinone + Succinate <=> Hydroquinone + Fumarate (R02164, EC 1.3.5.1). Catalysed by succinate dehydrogenase flavoprotein subunit: BAY61_03450, BAY61_12345, sdhA (BAY61_18915), BAY61_23710; succinate dehydrogenase iron-sulfur subunit: BAY61_03445, BAY61_18910, BAY61_23705; succinate dehydrogenase cytochrome b subunit: BAY61_03460, BAY61_18920; succinate dehydrogenase membrane anchor subunit: BAY61_03455.
9) Fumarate <=> (S)-Malate. (S)-Malate <=> Fumarate + H2O (R01082, EC 4.2.1.2). Catalysed by fumarate hydratase, class I: BAY61_11050; fumarate hydratase, class II: aspA (BAY61_26565).
10) (S)-Malate <=> Oxaloacetate. (S)-Malate + NAD+ <=> Oxaloacetate + NADH + H+ (R00342, EC 1.1.1.37). Catalysed by malate dehydrogenase: BAY61_10475, BAY61_15355.

Glyoxylate cycle (module M00012, complete in this genome):
1) Acetyl-CoA + Oxaloacetate <=> Citrate. Reaction R00351 (BAY61_27740, BAY61_27795, BAY61_18610), as in step 1 of module M00009.
2) Citrate => cis-Aconitate. Reaction R01325 (BAY61_17150), as in step 2 of module M00009.
3) cis-Aconitate => Isocitrate. Reaction R01900 (BAY61_17150), as in step 2 of module M00009.
4) Isocitrate => Glyoxylate. Isocitrate <=> Succinate + Glyoxylate (R00479, EC 4.1.3.1). Catalysed by isocitrate/methylisocitrate lyase: BAY61_24115.
5) Acetyl-CoA + Glyoxylate => (S)-Malate. (S)-Malate + CoA <=> Acetyl-CoA + H2O + Glyoxylate (R00472, EC 2.3.3.9). Catalysed by malate synthase: BAY61_06730, BAY61_24110. Alternatively: L-Malyl-CoA <=> Acetyl-CoA + Glyoxylate (R00473, EC 4.1.3.24). Catalysed by malyl-CoA/(S)-citramalyl-CoA lyase: BAY61_00315. Then: L-Malyl-CoA + H2O <=> (S)-Malate + CoA (R10612). No gene is listed for this reaction.
6) (S)-Malate <=> Oxaloacetate. Reaction R00342 (BAY61_10475, BAY61_15355), as in step 10 of module M00009.

Methylcitrate cycle (module M00982, complete in this genome):
1) Oxaloacetate + Propanoyl-CoA <=> 2-Methylcitrate. 2-Methylcitrate + CoA <=> Propanoyl-CoA + Oxaloacetate + H2O (R00931, EC 2.3.3.5). Catalysed by 2-methylcitrate synthase: BAY61_18610.
2) 2-Methylcitrate => 2-Methyl-trans-aconitate. Reaction R11263. No gene is listed for this step.
3) 2-Methyl-trans-aconitate => (Z)-But-2-ene-1,2,3-tricarboxylate. Reaction R11264. No gene is listed for this step.
Alternative to steps 2-3: 2-Methylcitrate => (Z)-But-2-ene-1,2,3-tricarboxylate. 2-Methylcitrate <=> (Z)-But-2-ene-1,2,3-tricarboxylate + H2O (R04424, EC 4.2.1.79). Catalysed by 2-methylcitrate dehydratase: BAY61_18620.
4) (Z)-But-2-ene-1,2,3-tricarboxylate <=> (2S,3R)-3-Hydroxybutane-1,2,3-tricarboxylate. (2S,3R)-3-Hydroxybutane-1,2,3-tricarboxylate <=> (Z)-But-2-ene-1,2,3-tricarboxylate + H2O (R04425, EC 4.2.1.99). Catalysed by aconitate hydratase A / 2-methylisocitrate dehydratase: BAY61_17150.
5) (2S,3R)-3-Hydroxybutane-1,2,3-tricarboxylate <=> Succinate. (2S,3R)-3-Hydroxybutane-1,2,3-tricarboxylate <=> Pyruvate + Succinate (R00409, EC 4.1.3.30). Catalysed by isocitrate/methylisocitrate lyase: BAY61_24115; methylisocitrate lyase: BAY61_18615.
6) Succinate <=> Fumarate. Reaction R02164 (BAY61_03450, BAY61_12345, sdhA, BAY61_23710, BAY61_03445, BAY61_18910, BAY61_23705, BAY61_03460, BAY61_18920, BAY61_03455), as in step 8 of module M00009.
7) Fumarate <=> (S)-Malate. Reaction R01082 (BAY61_11050, aspA), as in step 9 of module M00009.
8) (S)-Malate <=> Oxaloacetate. Reaction R00342 (BAY61_10475, BAY61_15355), as in step 10 of module M00009.

Entner-Doudoroff pathway, glucose-6P => glyceraldehyde-3P + pyruvate (module M00008, complete in this genome):
1) beta-D-Glucose 6-phosphate => D-Glucono-1,5-lactone 6-phosphate. Reaction R02736 (BAY61_19755), as in step 1 of module M00004.
2) D-Glucono-1,5-lactone 6-phosphate => 6-Phospho-D-gluconate. Reaction R02035 (BAY61_19765), as in step 2 of module M00004.
3) 6-Phospho-D-gluconate => 2-Dehydro-3-deoxy-6-phospho-D-gluconate. 6-Phospho-D-gluconate <=> 2-Dehydro-3-deoxy-6-phospho-D-gluconate + H2O (R02036, EC 4.2.1.12). Catalysed by phosphogluconate dehydratase: BAY61_23725.
4) 2-Dehydro-3-deoxy-6-phospho-D-gluconate <=> D-Glyceraldehyde 3-phosphate + Pyruvate (R05605, EC 4.1.2.14). Catalysed by 2-dehydro-3-deoxyphosphogluconate aldolase / (4S)-4-hydroxy-2-oxoglutarate aldolase: BAY61_13510, BAY61_16485, BAY61_18855, BAY61_23730.

Glycine cleavage system (module M00621, complete in this genome):
1) Glycine + Lipoylprotein <=> [Protein]-S8-aminomethyldihydrolipoyllysine + CO2 (R03425, EC 1.4.4.2). Catalysed by glycine cleavage system P protein (glycine dehydrogenase): BAY61_09265.
2) [Protein]-S8-aminomethyldihydrolipoyllysine + Tetrahydrofolate <=> Dihydrolipoylprotein + 5,10-Methylenetetrahydrofolate + Ammonia (R04125, EC 2.1.2.10). Catalysed by glycine cleavage system T protein (aminomethyltransferase): BAY61_09270.
3) Dihydrolipoylprotein => Lipoylprotein. Dihydrolipoylprotein + NAD+ <=> Lipoylprotein + NADH + H+ (R03815, EC 1.8.1.4). Catalysed by dihydrolipoyl dehydrogenase: BAY61_07460, BAY61_08135, BAY61_14600.
4) From the substrate of step 2: Glycine + Tetrahydrofolate => Ammonia + 5,10-Methylenetetrahydrofolate. Glycine + Tetrahydrofolate + NAD+ <=> 5,10-Methylenetetrahydrofolate + Ammonia + CO2 + NADH + H+ (R01221, EC 1.4.1.27). Catalysed by glycine cleavage system P protein (glycine dehydrogenase): BAY61_09265; dihydrolipoyl dehydrogenase: BAY61_07460, BAY61_08135, BAY61_14600; glycine cleavage system T protein (aminomethyltransferase): BAY61_09270; glycine cleavage system H protein: BAY61_09275, BAY61_17270.

Serine biosynthesis, glycerate-3P => serine (module M00020, complete in this genome):
1) 3-Phospho-D-glycerate => 3-Phosphonooxypyruvate. 3-Phospho-D-glycerate + NAD+ <=> 3-Phosphonooxypyruvate + NADH + H+ (R01513, EC 1.1.1.95). Catalysed by D-3-phosphoglycerate dehydrogenase / 2-oxoglutarate reductase: BAY61_06335, BAY61_28760.
2) 3-Phosphonooxypyruvate => O-Phospho-L-serine. O-Phospho-L-serine + 2-Oxoglutarate <=> 3-Phosphonooxypyruvate + L-Glutamate (R04173, EC 2.6.1.52). Catalysed by phosphoserine aminotransferase: BAY61_27830.
3) O-Phospho-L-serine => L-Serine. O-Phospho-L-serine + H2O <=> L-Serine + Orthophosphate (R00582, EC 3.1.3.3). Catalysed by phosphoserine phosphatase: BAY61_25305.

Propanoyl-CoA metabolism, propanoyl-CoA => succinyl-CoA (module M00741, complete in this genome):
1) Propanoyl-CoA => (S)-Methylmalonyl-CoA. ATP + Propanoyl-CoA + HCO3- <=> ADP + Orthophosphate + (S)-Methylmalonyl-CoA (R01859, EC 6.4.1.3). Catalysed by acetyl-CoA/propionyl-CoA/long-chain acyl-CoA carboxylase, biotin carboxylase, biotin carboxyl carrier protein: BAY61_03715; acetyl-CoA/propionyl-CoA carboxylase carboxyl transferase subunit: BAY61_07305; propionyl-CoA/long-chain acyl-CoA carboxylase carboxyl transferase subunit: BAY61_03770; acyl-CoA carboxylase epsilon subunit: BAY61_03765.
2) (S)-Methylmalonyl-CoA => (R)-Methylmalonyl-CoA. (R)-Methylmalonyl-CoA <=> (S)-Methylmalonyl-CoA (R02765, EC 5.1.99.1). Catalysed by methylmalonyl-CoA/ethylmalonyl-CoA epimerase: BAY61_24420, BAY61_24640, BAY61_24655, BAY61_24680.
3) (R)-Methylmalonyl-CoA <=> Succinyl-CoA (R00833, EC 5.4.99.2). Catalysed by methylmalonyl-CoA mutase: BAY61_03625, BAY61_03630.

Reductive pentose phosphate cycle (Calvin cycle) (module M00165, partly present):
1) CO2 + D-Ribulose 1,5-bisphosphate => 3-Phospho-D-glycerate. Reaction R00024. No gene is listed for this step.
2) 3-Phospho-D-glycerate <=> 3-Phospho-D-glyceroyl phosphate. Reaction R01512 (BAY61_19790), as in step 7 of module M00001.
3) 3-Phospho-D-glyceroyl phosphate <=> D-Glyceraldehyde 3-phosphate. Reaction R01061 (BAY61_19795), as in step 6 of module M00001.
4) D-Glyceraldehyde 3-phosphate <=> Glycerone phosphate. Reaction R01015 (BAY61_13415, BAY61_19785), as in step 5 of module M00001.
5) D-Glyceraldehyde 3-phosphate + Glycerone phosphate <=> D-Fructose 1,6-bisphosphate. Reaction R01068 (BAY61_30725), as in step 4 of module M00001.
6) D-Fructose 1,6-bisphosphate => D-Fructose 6-phosphate. D-Fructose 1,6-bisphosphate + H2O <=> D-Fructose 6-phosphate + Orthophosphate (R00762, EC 3.1.3.11). Catalysed by fructose-1,6-bisphosphatase II: BAY61_26550.
7) D-Fructose 6-phosphate + D-Glyceraldehyde 3-phosphate <=> D-Erythrose 4-phosphate + D-Xylulose 5-phosphate. Reaction R01067 (BAY61_19740, BAY61_29550), as in step 8 of module M00004.
8) D-Erythrose 4-phosphate + Glycerone phosphate => Sedoheptulose 1,7-bisphosphate. Sedoheptulose 1,7-bisphosphate <=> Glycerone phosphate + D-Erythrose 4-phosphate (R01829, EC 4.1.2.13). Catalysed by fructose-bisphosphate aldolase, class II: BAY61_30725.
9) From the product of step 7: D-Erythrose 4-phosphate + D-Fructose 6-phosphate <=> Sedoheptulose 7-phosphate + D-Glyceraldehyde 3-phosphate. Reaction R08575 (BAY61_19745), as in step 7 of module M00004.
10) From the product of step 8: Sedoheptulose 1,7-bisphosphate => Sedoheptulose 7-phosphate. Reaction R01845. No gene is listed for this step.
11) Sedoheptulose 7-phosphate + D-Glyceraldehyde 3-phosphate <=> D-Ribose 5-phosphate + D-Xylulose 5-phosphate. Reaction R01641 (BAY61_19740, BAY61_29550), as in step 6 of module M00004.
12) D-Ribose 5-phosphate <=> D-Ribulose 5-phosphate. Reaction R01056 (BAY61_08580, BAY61_13420), as in step 5 of module M00004.
13) From the product of step 11: D-Xylulose 5-phosphate <=> D-Ribulose 5-phosphate. Reaction R01529 (BAY61_19890), as in step 4 of module M00004.
14) D-Ribulose 5-phosphate => D-Ribulose 1,5-bisphosphate. Reaction R01523. No gene is listed for this step.

Reductive citrate cycle (Arnon-Buchanan cycle) (module M00173, partly present):
1) Acetyl-CoA <=> Pyruvate. 2 Reduced ferredoxin + Acetyl-CoA + CO2 + 2 H+ <=> 2 Oxidized ferredoxin + Pyruvate + CoA (R01196, EC 1.2.7.11). Catalysed by 2-oxoglutarate/2-oxoacid ferredoxin oxidoreductase subunit alpha: BAY61_02245; 2-oxoglutarate/2-oxoacid ferredoxin oxidoreductase subunit beta: BAY61_02240.
2) Pyruvate => Phosphoenolpyruvate. ATP + Pyruvate + Orthophosphate <=> AMP + Phosphoenolpyruvate + Diphosphate (R00206, EC 2.7.9.1). Catalysed by pyruvate, orthophosphate dikinase: BAY61_19175.
3) Phosphoenolpyruvate => Oxaloacetate. Reaction R00345. No gene is listed for this step.
Alternative to steps 2-3: Pyruvate => Oxaloacetate. ATP + Pyruvate + HCO3- <=> ADP + Orthophosphate + Oxaloacetate (R00344, EC 6.4.1.1). Catalysed by pyruvate carboxylase: BAY61_06495.
4) Oxaloacetate <=> (S)-Malate. Reaction R00342 (BAY61_10475, BAY61_15355), as in step 10 of module M00009.
5) (S)-Malate <=> Fumarate. Reaction R01082 (BAY61_11050, aspA), as in step 9 of module M00009.
6) Fumarate <=> Succinate. Reaction R02164 (BAY61_03450, BAY61_12345, sdhA, BAY61_23710, BAY61_03445, BAY61_18910, BAY61_23705, BAY61_03460, BAY61_18920, BAY61_03455), as in step 8 of module M00009.
7) Succinate <=> Succinyl-CoA. Reaction R00405 (BAY61_03240, BAY61_23655, BAY61_03235, BAY61_23650), as in step 7 of module M00009.
8) Succinyl-CoA <=> 2-Oxoglutarate. Reaction R01197 (BAY61_02245, BAY61_02240), as in the alternative to steps 4-5 of module M00009.
9) 2-Oxoglutarate <=> Isocitrate. Reaction R00267 (BAY61_03335), as in step 3 of module M00009.
10) Isocitrate => cis-Aconitate. Reaction R01900 (BAY61_17150), as in step 2 of module M00009.
11) cis-Aconitate => Citrate. Reaction R01325 (BAY61_17150), as in step 2 of module M00009.
12) Citrate => (3S)-Citryl-CoA. Reaction R01322. No gene is listed for this step.
13) (3S)-Citryl-CoA => Oxaloacetate + Acetyl-CoA. Reaction R00354. No gene is listed for this step.

Photorespiration (module M00532, partly present):
1) D-Ribulose 1,5-bisphosphate => 2-Phosphoglycolate + 3-Phospho-D-glycerate. Reaction R03140. No gene is listed for this step.
2) 2-Phosphoglycolate => Glycolate. Reaction R01334. No gene is listed for this step.
3) Glycolate + Oxygen => Glyoxylate + Hydrogen peroxide. Reaction R00475. No gene is listed for this step.
4) Hydrogen peroxide => Oxygen. 2 Hydrogen peroxide <=> Oxygen + 2 H2O (R00009, EC 1.11.1.6). Catalysed by catalase: BAY61_16735, BAY61_29335.
5) From the product of step 3: Glyoxylate + L-Glutamate => 2-Oxoglutarate + Glycine. Glycine + 2-Oxoglutarate <=> Glyoxylate + L-Glutamate (R00372, EC 2.6.1.44). Catalysed by alanine-glyoxylate transaminase / serine-glyoxylate transaminase / serine-pyruvate transaminase: BAY61_17625.
Alternative to step 5: Glyoxylate => Glycine. L-Alanine + Glyoxylate <=> Pyruvate + Glycine (R00369, EC 2.6.1.44). Catalysed by alanine-glyoxylate transaminase / serine-glyoxylate transaminase / serine-pyruvate transaminase: BAY61_17625.
6) Glycine => L-Serine. 5,10-Methylenetetrahydrofolate + Glycine + H2O <=> Tetrahydrofolate + L-Serine (R00945, EC 2.1.2.1). Catalysed by glycine hydroxymethyltransferase: BAY61_09280, glyA (BAY61_29000).
7) L-Serine + Glyoxylate <=> Hydroxypyruvate + Glycine (R00588, EC 2.6.1.45). Catalysed by alanine-glyoxylate transaminase / serine-glyoxylate transaminase / serine-pyruvate transaminase: BAY61_17625.
8) Hydroxypyruvate => D-Glycerate. Reaction R01388 or R01392. No gene is listed for this step.
9) D-Glycerate => 3-Phospho-D-glycerate. Reaction R01514. No gene is listed for this step.
10) From the product of step 7: Glycine => Ammonia. Reaction R01221 (BAY61_09265, BAY61_07460, BAY61_08135, BAY61_14600, BAY61_09270, BAY61_09275, BAY61_17270), as in step 4 of module M00621.

Further reactions:
Acetyl-CoA => Malonyl-CoA. ATP + Acetyl-CoA + HCO3- <=> ADP + Orthophosphate + Malonyl-CoA (R00742, EC 6.4.1.2). Catalysed by acetyl-CoA carboxylase, biotin carboxylase subunit: BAY61_01500; acetyl-CoA carboxylase biotin carboxyl carrier protein: BAY61_26055; acetyl-CoA/propionyl-CoA/long-chain acyl-CoA carboxylase, biotin carboxylase, biotin carboxyl carrier protein: BAY61_03715; acetyl-CoA/propionyl-CoA carboxylase carboxyl transferase subunit: BAY61_07305.
3-Hydroxypropionyl-CoA => Propenoyl-CoA. 3-Hydroxypropionyl-CoA <=> Propenoyl-CoA + H2O (R03045, EC 4.2.1.17). Catalysed by 3-hydroxyacyl-CoA dehydrogenase / enoyl-CoA hydratase / 3-hydroxybutyryl-CoA epimerase: BAY61_25775.
Propanoyl-CoA <=> L-erythro-3-Methylmalyl-CoA. Propanoyl-CoA + Glyoxylate <=> L-erythro-3-Methylmalyl-CoA (R00934, EC 4.1.3.24). Catalysed by malyl-CoA/(S)-citramalyl-CoA lyase: BAY61_00315.
2-Methylfumaryl-CoA <=> 3-Methylfumaryl-CoA (R09283, EC 5.4.1.3). Catalysed by 2-methylfumaryl-CoA isomerase: BAY61_15145.
(3S)-Citramalyl-CoA <=> Acetyl-CoA + Pyruvate (R00237, EC 4.1.3.25). Catalysed by malyl-CoA/(S)-citramalyl-CoA lyase: BAY61_00315.
Crotonoyl-CoA <=> (S)-3-Hydroxybutanoyl-CoA. (S)-3-Hydroxybutanoyl-CoA <=> Crotonoyl-CoA + H2O (R03026, EC 4.2.1.150, 4.2.1.17). Catalysed by short-chain-enoyl-CoA hydratase: BAY61_15170, BAY61_17640; 3-hydroxyacyl-CoA dehydrogenase / enoyl-CoA hydratase / 3-hydroxybutyryl-CoA epimerase: BAY61_25775.
(S)-3-Hydroxybutanoyl-CoA <=> Acetoacetyl-CoA. (S)-3-Hydroxybutanoyl-CoA + NAD+ <=> Acetoacetyl-CoA + NADH + H+ (R01975, EC 1.1.1.35). Catalysed by 3-hydroxyacyl-CoA dehydrogenase / enoyl-CoA hydratase / 3-hydroxybutyryl-CoA epimerase: BAY61_25775; 3-hydroxyacyl-CoA dehydrogenase: BAY61_05955.
Acetoacetyl-CoA <=> Acetyl-CoA. 2 Acetyl-CoA <=> CoA + Acetoacetyl-CoA (R00238, EC 2.3.1.16, 2.3.1.9). Catalysed by acetyl-CoA C-acetyltransferase: BAY61_10980, BAY61_11005, BAY61_13230, BAY61_15185, BAY61_16040, BAY61_16095, BAY61_16115, BAY61_16230, BAY61_16240, BAY61_17775, BAY61_18485, BAY61_19430, BAY61_24415, BAY61_24710, BAY61_25780, BAY61_26720, BAY61_31125, BAY61_31225.
(2S)-Ethylmalonyl-CoA <=> (2R)-Ethylmalonyl-CoA (R09979, EC 5.1.99.1). Catalysed by methylmalonyl-CoA/ethylmalonyl-CoA epimerase: BAY61_24420, BAY61_24640, BAY61_24655, BAY61_24680.
(2R)-Ethylmalonyl-CoA <=> (2S)-Methylsuccinyl-CoA (R09292, EC 5.4.99.63). Catalysed by ethylmalonyl-CoA mutase: BAY61_25430.
(S)-Malate <=> Pyruvate. (S)-Malate + NAD+ <=> Pyruvate + CO2 + NADH + H+ (R00214, EC 1.1.1.38). Catalysed by malate dehydrogenase (oxaloacetate-decarboxylating): BAY61_26010, BAY61_28055.
5,10-Methylenetetrahydromethanopterin => 5-Methyl-5,6,7,8-tetrahydromethanopterin. 5,10-Methylenetetrahydromethanopterin + Reduced coenzyme F420 <=> 5-Methyl-5,6,7,8-tetrahydromethanopterin + Coenzyme F420 (R04464, EC 1.5.98.2). Catalysed by 5,10-methylenetetrahydromethanopterin reductase: BAY61_05085, BAY61_09825, BAY61_22070, BAY61_24880.
Acetate <=> Acetyl phosphate. ATP + Acetate <=> ADP + Acetyl phosphate (R00315, EC 2.7.2.1). Catalysed by acetate kinase: BAY61_02460.
Acetate => Acetyl-CoA. ATP + Acetate + CoA <=> AMP + Diphosphate + Acetyl-CoA (R00235, EC 6.2.1.1). Catalysed by acetyl-CoA synthetase: BAY61_21925, BAY61_29150.
10-Formyltetrahydrofolate => 5,10-Methenyltetrahydrofolate. 5,10-Methenyltetrahydrofolate + H2O <=> 10-Formyltetrahydrofolate + H+ (R01655, EC 3.5.4.9). Catalysed by methylenetetrahydrofolate dehydrogenase (NADP+) / methenyltetrahydrofolate cyclohydrolase: BAY61_03305.
5,10-Methenyltetrahydrofolate => 5,10-Methylenetetrahydrofolate. 5,10-Methylenetetrahydrofolate + NADP+ <=> 5,10-Methenyltetrahydrofolate + NADPH (R01220, EC 1.5.1.5). Catalysed by methylenetetrahydrofolate dehydrogenase (NADP+) / methenyltetrahydrofolate cyclohydrolase: BAY61_03305.
5,10-Methylenetetrahydrofolate => 5-Methyltetrahydrofolate. 5-Methyltetrahydrofolate + NAD+ <=> 5,10-Methylenetetrahydrofolate + NADH + H+ (R07168, EC 1.5.1.54). Catalysed by methylenetetrahydrofolate reductase (NADH): BAY61_18600, BAY61_22770, BAY61_23835.
Propanoyl-CoA => Propenoyl-CoA. Propanoyl-CoA + Oxygen <=> Propenoyl-CoA + Hydrogen peroxide (R12356, EC 1.3.3.6). Catalysed by acyl-CoA oxidase: BAY61_26630.
3-Oxopropanoate => Acetyl-CoA. 3-Oxopropanoate + CoA + NAD+ <=> Acetyl-CoA + CO2 + NADH + H+ (R00705, EC 1.2.1.18, 1.2.1.27). Catalysed by malonate-semialdehyde dehydrogenase (acetylating) / methylmalonate-semialdehyde dehydrogenase: BAY61_09485, BAY61_18630.
3-Oxopropanoate => Acetyl-CoA. 3-Oxopropanoate + CoA + NADP+ <=> Acetyl-CoA + CO2 + NADPH + H+ (R00706, EC 1.2.1.18). Catalysed by malonate-semialdehyde dehydrogenase (acetylating) / methylmalonate-semialdehyde dehydrogenase: BAY61_09485, BAY61_18630.
2-Dehydro-3-deoxy-D-gluconate => 2-Dehydro-3-deoxy-6-phospho-D-gluconate. ATP + 2-Dehydro-3-deoxy-D-gluconate <=> ADP + 2-Dehydro-3-deoxy-6-phospho-D-gluconate (R01541, EC 2.7.1.45). Catalysed by 2-dehydro-3-deoxygluconokinase: BAY61_16465, BAY61_25285.
O-Acetyl-L-serine + Hydrogen sulfide => L-Cysteine. O-Acetyl-L-serine + Hydrogen sulfide <=> L-Cysteine + Acetate (R00897, EC 2.5.1.47). Catalysed by cysteine synthase: BAY61_02090, BAY61_17680.
D-Ribose 5-phosphate <=> 5-Phospho-alpha-D-ribose 1-diphosphate. ATP + D-Ribose 5-phosphate <=> AMP + 5-Phospho-alpha-D-ribose 1-diphosphate (R01049, EC 2.7.6.1). Catalysed by ribose-phosphate pyrophosphokinase: BAY61_26980.
2-Oxoglutarate <=> L-Glutamate. L-Glutamate + NADP+ + H2O <=> 2-Oxoglutarate + Ammonia + NADPH + H+ (R00248, EC 1.4.1.3). Catalysed by glutamate dehydrogenase (NAD(P)+): BAY61_18985.
L-Glutamate => L-threo-3-Methylaspartate. L-threo-3-Methylaspartate <=> L-Glutamate (R00262, EC 5.4.99.1). Catalysed by methylaspartate mutase sigma subunit: BAY61_17740; methylaspartate mutase epsilon subunit: BAY61_17735.
Pyruvate => Acetyl-CoA. Pyruvate + CoA + NAD+ <=> Acetyl-CoA + CO2 + NADH + H+ (R00209, EC 1.2.1.104). Catalysed by pyruvate dehydrogenase E1 component subunit alpha: BAY61_14605; pyruvate dehydrogenase E1 component subunit beta: BAY61_14610; pyruvate dehydrogenase E1 component: BAY61_07340; dihydrolipoyl dehydrogenase: BAY61_07460, BAY61_08135, BAY61_14600; pyruvate dehydrogenase E2 component (dihydrolipoyllysine-residue acetyltransferase): BAY61_07455, BAY61_07555, BAY61_14615, BAY61_29995.
Butanoyl-CoA => Crotonoyl-CoA. Butanoyl-CoA + FAD <=> FADH2 + Crotonoyl-CoA (R01175, EC 1.3.3.6). Catalysed by acyl-CoA oxidase: BAY61_26630.
Crotonoyl-CoA => Butanoyl-CoA. Butanoyl-CoA + NADP+ <=> Crotonoyl-CoA + NADPH + H+ (R09738, EC 1.3.1.86). Catalysed by crotonyl-CoA reductase: BAY61_24435.
(S)-3-Hydroxybutanoyl-CoA <=> Acetoacetyl-CoA. (S)-3-Hydroxybutanoyl-CoA + NADP+ <=> Acetoacetyl-CoA + NADPH + H+ (R01976, EC 1.1.1.157). Catalysed by 3-hydroxybutyryl-CoA dehydrogenase: BAY61_15165, BAY61_22970, BAY61_25335, BAY61_30460.
2-Oxoglutarate => Succinyl-CoA. 2-Oxoglutarate + CoA + NAD+ <=> Succinyl-CoA + CO2 + NADH + H+ (R08549, EC 1.2.1.105). Catalysed by dihydrolipoyl dehydrogenase: BAY61_07460, BAY61_08135, BAY61_14600; multifunctional 2-oxoglutarate metabolism enzyme: kgd.
alpha-D-Glucose 6-phosphate <=> beta-D-Fructose 6-phosphate (R02740, EC 5.3.1.9). Catalysed by glucose-6-phosphate isomerase: BAY61_19750.
L-Serine => Ammonia + Pyruvate. L-Serine <=> Pyruvate + Ammonia (R00220, EC 4.3.1.19). Catalysed by threonine dehydratase: BAY61_08120, BAY61_16650, BAY61_22615, BAY61_26690.
Formate => CO2. Formate + NAD+ <=> H+ + CO2 + NADH (R00519, EC 1.17.1.9). Catalysed by formate dehydrogenase: BAY61_14930; formate dehydrogenase major subunit: BAY61_14980, BAY61_29800; formate dehydrogenase iron-sulfur subunit: BAY61_14985, BAY61_29795; formate dehydrogenase subunit delta: BAY61_29805; formate dehydrogenase subunit gamma: BAY61_29790.
D-Gluconic acid => 6-Phospho-D-gluconate. ATP + D-Gluconic acid <=> ADP + 6-Phospho-D-gluconate (R01737, EC 2.7.1.12). Catalysed by gluconokinase: BAY61_11245.
Formaldehyde => Formate. Formaldehyde + NAD+ + H2O <=> Formate + NADH + H+ (R00604, EC 1.2.1.46). Catalysed by glutathione-independent formaldehyde dehydrogenase: BAY61_02475, BAY61_21955.
Formaldehyde => Formate. S-(Hydroxymethyl)glutathione + NAD+ <=> S-Formylglutathione + NADH + H+ (R06983, EC 1.1.1.284). Catalysed by S-(hydroxymethyl)glutathione dehydrogenase / alcohol dehydrogenase: BAY61_23420.
Links beta-D-Glucose and D-Glucono-1,5-lactone. beta-D-Glucose + NAD+ <=> D-Glucono-1,5-lactone + NADH + H+ (R01520, EC 1.1.1.47). Catalysed by glucose 1-dehydrogenase: BAY61_24350.
D-Glucono-1,5-lactone => D-Gluconic acid. D-Glucono-1,5-lactone + H2O <=> D-Gluconic acid (R01519, EC 3.1.1.17). Catalysed by gluconolactonase: BAY61_25625.
Links beta-D-Glucose and D-Glucono-1,5-lactone. beta-D-Glucose + NADP+ <=> D-Glucono-1,5-lactone + NADPH + H+ (R01521, EC 1.1.1.47). Catalysed by glucose 1-dehydrogenase: BAY61_24350.

Modules complete in this genome:
Serine biosynthesis, glycerate-3P => serine (M00020)
Citrate cycle, first carbon oxidation, oxaloacetate => 2-oxoglutarate (M00010)
Citrate cycle, second carbon oxidation, 2-oxoglutarate => oxaloacetate (M00011)
Glyoxylate cycle (M00012)
Glycolysis, core module involving three-carbon compounds (M00002)
Pentose phosphate pathway (Pentose phosphate cycle) (M00004)
PRPP biosynthesis, ribose-5P => PRPP (M00005)
Pentose phosphate pathway, oxidative phase, glucose-6P => ribulose-5P (M00006)
Glycolysis (Embden-Meyerhof pathway), glucose => pyruvate (M00001)
Pentose phosphate pathway, non-oxidative phase, fructose-6P => ribose-5P (M00007)
Entner-Doudoroff pathway, glucose-6P => glyceraldehyde-3P + pyruvate (M00008)
Citrate cycle (TCA cycle, Krebs cycle) (M00009)
Propanoyl-CoA metabolism, propanoyl-CoA => succinyl-CoA (M00741)
Glycine cleavage system (M00621)
Pyruvate oxidation, pyruvate => acetyl-CoA (M00307)
Methylcitrate cycle (M00982)
